# Cardiolipin Biosynthesis CL(12:0/a-15:0/16:0/i-18:0) (SMP0618979)

Organism: Rattus norvegicus
Category: Metabolite Pathway / Metabolic
Propagated by homology from SMP0192105

## Description
Cardiolipin (CL) is an important component of the inner mitochondrial membrane where it constitutes about 20% of the total lipid composition. It is essential for the optimal function of numerous enzymes that are involved in mitochondrial energy metabolism (Wikipedia). Cardiolipin biosynthesis occurs mainly in the mitochondria, but there also exists an alternative synthesis route for CDP-diacylglycerol that takes place in the endoplasmic reticulum. This second route may supplement this pathway. All membrane-localized enzymes are coloured dark green in the image. First, dihydroxyacetone phosphate (or glycerone phosphate) from glycolysis is used by the cytosolic enzyme glycerol-3-phosphate dehydrogenase [NAD(+)] to synthesize sn-glycerol 3-phosphate. Second, the mitochondrial outer membrane enzyme glycerol-3-phosphate acyltransferase esterifies an acyl-group to the sn-1 position of sn-glycerol 3-phosphate to form 1-acyl-sn-glycerol 3-phosphate (lysophosphatidic acid or LPA). Third, the enzyme 1-acyl-sn-glycerol-3-phosphate acyltransferase converts LPA into phosphatidic acid (PA or 1,2-diacyl-sn-glycerol 3-phosphate) by esterifying an acyl-group to the sn-2 position of the glycerol backbone. PA is then transferred to the inner mitochondrial membrane to continue cardiolipin synthesis. Fourth, magnesium-dependent phosphatidate cytidylyltransferase catalyzes the conversion of PA into CDP-diacylglycerol. Fifth, CDP-diacylglycerol--glycerol-3-phosphate 3-phosphatidyltransferase synthesizes phosphatidylglycerophosphate (PGP). Sixth, phosphatidylglycerophosphatase and protein-tyrosine phosphatase dephosphorylates PGP to form phosphatidylglycerol (PG). Last, cardiolipin synthase catalyzes the synthesis of cardiolipin by transferring a phosphatidyl group from a second CDP-diacylglycerol to PG. It requires a divalent metal cation cofactor.

## References
PMID 15057822, PMID 22673903, PMID 15489334, PMID 15632090